Water-water cycle in an organism or community that the file does not name (part 114 of 206)
Subsystem of Model Exported from COBRA Toolbox (emilpaulitz/PCM), a genome-scale metabolic model of an organism or community that the file does not name. It holds 4779 reactions and 70 genes.

2633. photosystem II (PSII_h_EXP_3308), EC 1.10.3.9
   2 H2O, water [chloroplast] + 4 H+, proton [chloroplast] + 4 Photon [chloroplast] + 2 Plastoquinone-9 [chloroplast] + 0.00847227 prot_G00024 [chloroplast] + 0.00585607 prot_G00137 [chloroplast] + 0.00852701 prot_G00232 [chloroplast] + 0.0043989 prot_G00284 [chloroplast] + 0.00411388 prot_G00503 [chloroplast] + 0.00354605 prot_G00579 [chloroplast] + 0.0105973 prot_G00800 [chloroplast] + 0.00334461 prot_G00816 [chloroplast] + 0.00721216 prot_G01079 [chloroplast] + 0.0118793 prot_G01575 [chloroplast] + 0.0170967 prot_G01639 [chloroplast] + 0.0033811 prot_G01765 [chloroplast] + 0.014829 prot_G01779 [chloroplast] + 0.0144323 prot_P56761 [chloroplast] + 0.00342562 prot_P56779 [chloroplast] + 0.00150243 prot_P56781 [chloroplast] + 0.0025454 prot_P56782 [chloroplast] + 0.00239724 prot_P56790 [chloroplast] + 0.00163125 prot_P60129 [chloroplast] + 0.00139477 prot_P61839 [chloroplast] + 0.00161446 prot_P62095 [chloroplast] + 0.00152104 prot_P62100 [chloroplast] + 0.00138054 prot_P62109 [chloroplast] + 0.00172321 prot_P62113 [chloroplast] -> O2, oxygen [chloroplast] + 4 H+, proton [thylakoidLumen] + 2 Plastoquinol-9 [chloroplast]
   Genes: ATTanz_1_CG10110 and ATTanz_1_CG10430 and ATTanz_1_CG10930 and ATTanz_1_CG11360 and ATTanz_1_1G15490 and ATTanz_1_1G42390 and ATTanz_1_1G59910 and ATTanz_1_1G70640 and ATTanz_1_2G14190 and ATTanz_1_2G29960 and ATTanz_1_3G30260 and ATTanz_1_3G46540 and ATTanz_1_4G28350 and AtCg00070 and AtCg00080 and AtCg00220 and AtCg00270 and AtCg00300 and AtCg00550 and AtCg00560 and AtCg00570 and AtCg00580 and AtCg00690 and AtCg00700

2634. photosystem II (PSII_h_EXP_3309), EC 1.10.3.9
   2 H2O, water [chloroplast] + 4 H+, proton [chloroplast] + 4 Photon [chloroplast] + 2 Plastoquinone-9 [chloroplast] + 0.00847227 prot_G00024 [chloroplast] + 0.00585607 prot_G00137 [chloroplast] + 0.00852701 prot_G00232 [chloroplast] + 0.0043989 prot_G00284 [chloroplast] + 0.00411388 prot_G00503 [chloroplast] + 0.00354605 prot_G00579 [chloroplast] + 0.0105973 prot_G00800 [chloroplast] + 0.00334461 prot_G00816 [chloroplast] + 0.00721216 prot_G01079 [chloroplast] + 0.0266649 prot_G01619 [chloroplast] + 0.0033811 prot_G01636 [chloroplast] + 0.0170967 prot_G01673 [chloroplast] + 0.0118793 prot_G01726 [chloroplast] + 0.0144323 prot_P56761 [chloroplast] + 0.00342562 prot_P56779 [chloroplast] + 0.00150243 prot_P56781 [chloroplast] + 0.0025454 prot_P56782 [chloroplast] + 0.00239724 prot_P56790 [chloroplast] + 0.00163125 prot_P60129 [chloroplast] + 0.00139477 prot_P61839 [chloroplast] + 0.00161446 prot_P62095 [chloroplast] + 0.00152104 prot_P62100 [chloroplast] + 0.00138054 prot_P62109 [chloroplast] + 0.00172321 prot_P62113 [chloroplast] -> O2, oxygen [chloroplast] + 4 H+, proton [thylakoidLumen] + 2 Plastoquinol-9 [chloroplast]
   Genes: ATTanz_1_CG10040 and ATTanz_1_CG10500 and ATTanz_1_CG11040 and ATTanz_1_CG11250 and ATTanz_1_1G15490 and ATTanz_1_1G42390 and ATTanz_1_1G59910 and ATTanz_1_1G70640 and ATTanz_1_2G14190 and ATTanz_1_2G29960 and ATTanz_1_3G30260 and ATTanz_1_3G46540 and ATTanz_1_4G28350 and AtCg00070 and AtCg00080 and AtCg00220 and AtCg00270 and AtCg00300 and AtCg00550 and AtCg00560 and AtCg00570 and AtCg00580 and AtCg00690 and AtCg00700

2635. photosystem II (PSII_h_EXP_331), EC 1.10.3.9
   2 H2O, water [chloroplast] + 4 H+, proton [chloroplast] + 4 Photon [chloroplast] + 2 Plastoquinone-9 [chloroplast] + 0.00847227 prot_G00024 [chloroplast] + 0.00585607 prot_G00137 [chloroplast] + 0.00852701 prot_G00232 [chloroplast] + 0.0043989 prot_G00284 [chloroplast] + 0.00411388 prot_G00503 [chloroplast] + 0.00354605 prot_G00579 [chloroplast] + 0.00334461 prot_G00816 [chloroplast] + 0.00721216 prot_G01079 [chloroplast] + 0.0106338 prot_G01365 [chloroplast] + 0.0266649 prot_G01698 [chloroplast] + 0.0033811 prot_G01722 [chloroplast] + 0.0118793 prot_G01726 [chloroplast] + 0.0170967 prot_G01731 [chloroplast] + 0.0144323 prot_P56761 [chloroplast] + 0.00342562 prot_P56779 [chloroplast] + 0.00150243 prot_P56781 [chloroplast] + 0.0025454 prot_P56782 [chloroplast] + 0.00239724 prot_P56790 [chloroplast] + 0.00163125 prot_P60129 [chloroplast] + 0.00139477 prot_P61839 [chloroplast] + 0.00161446 prot_P62095 [chloroplast] + 0.00152104 prot_P62100 [chloroplast] + 0.00138054 prot_P62109 [chloroplast] + 0.00172321 prot_P62113 [chloroplast] -> O2, oxygen [chloroplast] + 4 H+, proton [thylakoidLumen] + 2 Plastoquinol-9 [chloroplast]
   Genes: ATTanz_1_CG10040 and ATTanz_1_CG10540 and ATTanz_1_CG11450 and ATTanz_1_CG11460 and ATTanz_1_1G15490 and ATTanz_1_1G42390 and ATTanz_1_1G59910 and ATTanz_1_1G70640 and ATTanz_1_2G14190 and ATTanz_1_2G29960 and ATTanz_1_3G30260 and ATTanz_1_4G28350 and ATTanz_1_5G66040 and AtCg00070 and AtCg00080 and AtCg00220 and AtCg00270 and AtCg00300 and AtCg00550 and AtCg00560 and AtCg00570 and AtCg00580 and AtCg00690 and AtCg00700

2636. photosystem II (PSII_h_EXP_3310), EC 1.10.3.9
   2 H2O, water [chloroplast] + 4 H+, proton [chloroplast] + 4 Photon [chloroplast] + 2 Plastoquinone-9 [chloroplast] + 0.00847227 prot_G00024 [chloroplast] + 0.00585607 prot_G00137 [chloroplast] + 0.00852701 prot_G00232 [chloroplast] + 0.0043989 prot_G00284 [chloroplast] + 0.00411388 prot_G00503 [chloroplast] + 0.00354605 prot_G00579 [chloroplast] + 0.0105973 prot_G00800 [chloroplast] + 0.00334461 prot_G00816 [chloroplast] + 0.00721216 prot_G01079 [chloroplast] + 0.0170967 prot_G01601 [chloroplast] + 0.0266649 prot_G01619 [chloroplast] + 0.0033811 prot_G01664 [chloroplast] + 0.0118793 prot_G01726 [chloroplast] + 0.0144323 prot_P56761 [chloroplast] + 0.00342562 prot_P56779 [chloroplast] + 0.00150243 prot_P56781 [chloroplast] + 0.0025454 prot_P56782 [chloroplast] + 0.00239724 prot_P56790 [chloroplast] + 0.00163125 prot_P60129 [chloroplast] + 0.00139477 prot_P61839 [chloroplast] + 0.00161446 prot_P62095 [chloroplast] + 0.00152104 prot_P62100 [chloroplast] + 0.00138054 prot_P62109 [chloroplast] + 0.00172321 prot_P62113 [chloroplast] -> O2, oxygen [chloroplast] + 4 H+, proton [thylakoidLumen] + 2 Plastoquinol-9 [chloroplast]
   Genes: ATTanz_1_CG10040 and ATTanz_1_CG10500 and ATTanz_1_CG11030 and ATTanz_1_CG11260 and ATTanz_1_1G15490 and ATTanz_1_1G42390 and ATTanz_1_1G59910 and ATTanz_1_1G70640 and ATTanz_1_2G14190 and ATTanz_1_2G29960 and ATTanz_1_3G30260 and ATTanz_1_3G46540 and ATTanz_1_4G28350 and AtCg00070 and AtCg00080 and AtCg00220 and AtCg00270 and AtCg00300 and AtCg00550 and AtCg00560 and AtCg00570 and AtCg00580 and AtCg00690 and AtCg00700

2637. photosystem II (PSII_h_EXP_3311), EC 1.10.3.9
   2 H2O, water [chloroplast] + 4 H+, proton [chloroplast] + 4 Photon [chloroplast] + 2 Plastoquinone-9 [chloroplast] + 0.00847227 prot_G00024 [chloroplast] + 0.00585607 prot_G00137 [chloroplast] + 0.00852701 prot_G00232 [chloroplast] + 0.0043989 prot_G00284 [chloroplast] + 0.00411388 prot_G00503 [chloroplast] + 0.00354605 prot_G00579 [chloroplast] + 0.0105973 prot_G00800 [chloroplast] + 0.00334461 prot_G00816 [chloroplast] + 0.00721216 prot_G01079 [chloroplast] + 0.0033811 prot_G01568 [chloroplast] + 0.0266649 prot_G01619 [chloroplast] + 0.0118793 prot_G01726 [chloroplast] + 0.0167511 prot_G01767 [chloroplast] + 0.0144323 prot_P56761 [chloroplast] + 0.00342562 prot_P56779 [chloroplast] + 0.00150243 prot_P56781 [chloroplast] + 0.0025454 prot_P56782 [chloroplast] + 0.00239724 prot_P56790 [chloroplast] + 0.00163125 prot_P60129 [chloroplast] + 0.00139477 prot_P61839 [chloroplast] + 0.00161446 prot_P62095 [chloroplast] + 0.00152104 prot_P62100 [chloroplast] + 0.00138054 prot_P62109 [chloroplast] + 0.00172321 prot_P62113 [chloroplast] -> O2, oxygen [chloroplast] + 4 H+, proton [thylakoidLumen] + 2 Plastoquinol-9 [chloroplast]
   Genes: ATTanz_1_CG10040 and ATTanz_1_CG10500 and ATTanz_1_CG10940 and ATTanz_1_CG11350 and ATTanz_1_1G15490 and ATTanz_1_1G42390 and ATTanz_1_1G59910 and ATTanz_1_1G70640 and ATTanz_1_2G14190 and ATTanz_1_2G29960 and ATTanz_1_3G30260 and ATTanz_1_3G46540 and ATTanz_1_4G28350 and AtCg00070 and AtCg00080 and AtCg00220 and AtCg00270 and AtCg00300 and AtCg00550 and AtCg00560 and AtCg00570 and AtCg00580 and AtCg00690 and AtCg00700

2638. photosystem II (PSII_h_EXP_3312), EC 1.10.3.9
   2 H2O, water [chloroplast] + 4 H+, proton [chloroplast] + 4 Photon [chloroplast] + 2 Plastoquinone-9 [chloroplast] + 0.00847227 prot_G00024 [chloroplast] + 0.00585607 prot_G00137 [chloroplast] + 0.00852701 prot_G00232 [chloroplast] + 0.0043989 prot_G00284 [chloroplast] + 0.00411388 prot_G00503 [chloroplast] + 0.00354605 prot_G00579 [chloroplast] + 0.0105973 prot_G00800 [chloroplast] + 0.00334461 prot_G00816 [chloroplast] + 0.00721216 prot_G01079 [chloroplast] + 0.0266649 prot_G01619 [chloroplast] + 0.0170967 prot_G01639 [chloroplast] + 0.0118793 prot_G01726 [chloroplast] + 0.0033811 prot_G01765 [chloroplast] + 0.0144323 prot_P56761 [chloroplast] + 0.00342562 prot_P56779 [chloroplast] + 0.00150243 prot_P56781 [chloroplast] + 0.0025454 prot_P56782 [chloroplast] + 0.00239724 prot_P56790 [chloroplast] + 0.00163125 prot_P60129 [chloroplast] + 0.00139477 prot_P61839 [chloroplast] + 0.00161446 prot_P62095 [chloroplast] + 0.00152104 prot_P62100 [chloroplast] + 0.00138054 prot_P62109 [chloroplast] + 0.00172321 prot_P62113 [chloroplast] -> O2, oxygen [chloroplast] + 4 H+, proton [thylakoidLumen] + 2 Plastoquinol-9 [chloroplast]
   Genes: ATTanz_1_CG10040 and ATTanz_1_CG10500 and ATTanz_1_CG10930 and ATTanz_1_CG11360 and ATTanz_1_1G15490 and ATTanz_1_1G42390 and ATTanz_1_1G59910 and ATTanz_1_1G70640 and ATTanz_1_2G14190 and ATTanz_1_2G29960 and ATTanz_1_3G30260 and ATTanz_1_3G46540 and ATTanz_1_4G28350 and AtCg00070 and AtCg00080 and AtCg00220 and AtCg00270 and AtCg00300 and AtCg00550 and AtCg00560 and AtCg00570 and AtCg00580 and AtCg00690 and AtCg00700

2639. photosystem II (PSII_h_EXP_3313), EC 1.10.3.9
   2 H2O, water [chloroplast] + 4 H+, proton [chloroplast] + 4 Photon [chloroplast] + 2 Plastoquinone-9 [chloroplast] + 0.00847227 prot_G00024 [chloroplast] + 0.00585607 prot_G00137 [chloroplast] + 0.00852701 prot_G00232 [chloroplast] + 0.0043989 prot_G00284 [chloroplast] + 0.00411388 prot_G00503 [chloroplast] + 0.00354605 prot_G00579 [chloroplast] + 0.0105973 prot_G00800 [chloroplast] + 0.00334461 prot_G00816 [chloroplast] + 0.00721216 prot_G01079 [chloroplast] + 0.0033811 prot_G01568 [chloroplast] + 0.0106965 prot_G01588 [chloroplast] + 0.0170967 prot_G01639 [chloroplast] + 0.0266649 prot_G01696 [chloroplast] + 0.0144323 prot_P56761 [chloroplast] + 0.00342562 prot_P56779 [chloroplast] + 0.00150243 prot_P56781 [chloroplast] + 0.0025454 prot_P56782 [chloroplast] + 0.00239724 prot_P56790 [chloroplast] + 0.00163125 prot_P60129 [chloroplast] + 0.00139477 prot_P61839 [chloroplast] + 0.00161446 prot_P62095 [chloroplast] + 0.00152104 prot_P62100 [chloroplast] + 0.00138054 prot_P62109 [chloroplast] + 0.00172321 prot_P62113 [chloroplast] -> O2, oxygen [chloroplast] + 4 H+, proton [thylakoidLumen] + 2 Plastoquinol-9 [chloroplast]
   Genes: ATTanz_1_CG10360 and ATTanz_1_CG10590 and ATTanz_1_CG10930 and ATTanz_1_CG10940 and ATTanz_1_1G15490 and ATTanz_1_1G42390 and ATTanz_1_1G59910 and ATTanz_1_1G70640 and ATTanz_1_2G14190 and ATTanz_1_2G29960 and ATTanz_1_3G30260 and ATTanz_1_3G46540 and ATTanz_1_4G28350 and AtCg00070 and AtCg00080 and AtCg00220 and AtCg00270 and AtCg00300 and AtCg00550 and AtCg00560 and AtCg00570 and AtCg00580 and AtCg00690 and AtCg00700

2640. photosystem II (PSII_h_EXP_3314), EC 1.10.3.9
   2 H2O, water [chloroplast] + 4 H+, proton [chloroplast] + 4 Photon [chloroplast] + 2 Plastoquinone-9 [chloroplast] + 0.00847227 prot_G00024 [chloroplast] + 0.00585607 prot_G00137 [chloroplast] + 0.00852701 prot_G00232 [chloroplast] + 0.0043989 prot_G00284 [chloroplast] + 0.00411388 prot_G00503 [chloroplast] + 0.00354605 prot_G00579 [chloroplast] + 0.0105973 prot_G00800 [chloroplast] + 0.00334461 prot_G00816 [chloroplast] + 0.00721216 prot_G01079 [chloroplast] + 0.0033811 prot_G01568 [chloroplast] + 0.0118793 prot_G01589 [chloroplast] + 0.0170967 prot_G01717 [chloroplast] + 0.014829 prot_G01779 [chloroplast] + 0.0144323 prot_P56761 [chloroplast] + 0.00342562 prot_P56779 [chloroplast] + 0.00150243 prot_P56781 [chloroplast] + 0.0025454 prot_P56782 [chloroplast] + 0.00239724 prot_P56790 [chloroplast] + 0.00163125 prot_P60129 [chloroplast] + 0.00139477 prot_P61839 [chloroplast] + 0.00161446 prot_P62095 [chloroplast] + 0.00152104 prot_P62100 [chloroplast] + 0.00138054 prot_P62109 [chloroplast] + 0.00172321 prot_P62113 [chloroplast] -> O2, oxygen [chloroplast] + 4 H+, proton [thylakoidLumen] + 2 Plastoquinol-9 [chloroplast]
   Genes: ATTanz_1_CG10300 and ATTanz_1_CG10430 and ATTanz_1_CG10940 and ATTanz_1_CG11150 and ATTanz_1_1G15490 and ATTanz_1_1G42390 and ATTanz_1_1G59910 and ATTanz_1_1G70640 and ATTanz_1_2G14190 and ATTanz_1_2G29960 and ATTanz_1_3G30260 and ATTanz_1_3G46540 and ATTanz_1_4G28350 and AtCg00070 and AtCg00080 and AtCg00220 and AtCg00270 and AtCg00300 and AtCg00550 and AtCg00560 and AtCg00570 and AtCg00580 and AtCg00690 and AtCg00700

2641. photosystem II (PSII_h_EXP_3315), EC 1.10.3.9
   2 H2O, water [chloroplast] + 4 H+, proton [chloroplast] + 4 Photon [chloroplast] + 2 Plastoquinone-9 [chloroplast] + 0.00847227 prot_G00024 [chloroplast] + 0.00585607 prot_G00137 [chloroplast] + 0.00852701 prot_G00232 [chloroplast] + 0.0043989 prot_G00284 [chloroplast] + 0.00411388 prot_G00503 [chloroplast] + 0.00354605 prot_G00579 [chloroplast] + 0.0105973 prot_G00800 [chloroplast] + 0.00334461 prot_G00816 [chloroplast] + 0.00721216 prot_G01079 [chloroplast] + 0.0118793 prot_G01589 [chloroplast] + 0.0170967 prot_G01639 [chloroplast] + 0.0033811 prot_G01740 [chloroplast] + 0.014829 prot_G01779 [chloroplast] + 0.0144323 prot_P56761 [chloroplast] + 0.00342562 prot_P56779 [chloroplast] + 0.00150243 prot_P56781 [chloroplast] + 0.0025454 prot_P56782 [chloroplast] + 0.00239724 prot_P56790 [chloroplast] + 0.00163125 prot_P60129 [chloroplast] + 0.00139477 prot_P61839 [chloroplast] + 0.00161446 prot_P62095 [chloroplast] + 0.00152104 prot_P62100 [chloroplast] + 0.00138054 prot_P62109 [chloroplast] + 0.00172321 prot_P62113 [chloroplast] -> O2, oxygen [chloroplast] + 4 H+, proton [thylakoidLumen] + 2 Plastoquinol-9 [chloroplast]
   Genes: ATTanz_1_CG10300 and ATTanz_1_CG10430 and ATTanz_1_CG10930 and ATTanz_1_CG11160 and ATTanz_1_1G15490 and ATTanz_1_1G42390 and ATTanz_1_1G59910 and ATTanz_1_1G70640 and ATTanz_1_2G14190 and ATTanz_1_2G29960 and ATTanz_1_3G30260 and ATTanz_1_3G46540 and ATTanz_1_4G28350 and AtCg00070 and AtCg00080 and AtCg00220 and AtCg00270 and AtCg00300 and AtCg00550 and AtCg00560 and AtCg00570 and AtCg00580 and AtCg00690 and AtCg00700

2642. photosystem II (PSII_h_EXP_3316), EC 1.10.3.9
   2 H2O, water [chloroplast] + 4 H+, proton [chloroplast] + 4 Photon [chloroplast] + 2 Plastoquinone-9 [chloroplast] + 0.00847227 prot_G00024 [chloroplast] + 0.00585607 prot_G00137 [chloroplast] + 0.00852701 prot_G00232 [chloroplast] + 0.0043989 prot_G00284 [chloroplast] + 0.00411388 prot_G00503 [chloroplast] + 0.00354605 prot_G00579 [chloroplast] + 0.0105973 prot_G00800 [chloroplast] + 0.00334461 prot_G00816 [chloroplast] + 0.00721216 prot_G01079 [chloroplast] + 0.0162694 prot_G01576 [chloroplast] + 0.0118793 prot_G01589 [chloroplast] + 0.0033811 prot_G01765 [chloroplast] + 0.014829 prot_G01779 [chloroplast] + 0.0144323 prot_P56761 [chloroplast] + 0.00342562 prot_P56779 [chloroplast] + 0.00150243 prot_P56781 [chloroplast] + 0.0025454 prot_P56782 [chloroplast] + 0.00239724 prot_P56790 [chloroplast] + 0.00163125 prot_P60129 [chloroplast] + 0.00139477 prot_P61839 [chloroplast] + 0.00161446 prot_P62095 [chloroplast] + 0.00152104 prot_P62100 [chloroplast] + 0.00138054 prot_P62109 [chloroplast] + 0.00172321 prot_P62113 [chloroplast] -> O2, oxygen [chloroplast] + 4 H+, proton [thylakoidLumen] + 2 Plastoquinol-9 [chloroplast]
   Genes: ATTanz_1_CG10300 and ATTanz_1_CG10430 and ATTanz_1_CG10730 and ATTanz_1_CG11360 and ATTanz_1_1G15490 and ATTanz_1_1G42390 and ATTanz_1_1G59910 and ATTanz_1_1G70640 and ATTanz_1_2G14190 and ATTanz_1_2G29960 and ATTanz_1_3G30260 and ATTanz_1_3G46540 and ATTanz_1_4G28350 and AtCg00070 and AtCg00080 and AtCg00220 and AtCg00270 and AtCg00300 and AtCg00550 and AtCg00560 and AtCg00570 and AtCg00580 and AtCg00690 and AtCg00700

2643. photosystem II (PSII_h_EXP_3317), EC 1.10.3.9
   2 H2O, water [chloroplast] + 4 H+, proton [chloroplast] + 4 Photon [chloroplast] + 2 Plastoquinone-9 [chloroplast] + 0.00847227 prot_G00024 [chloroplast] + 0.00585607 prot_G00137 [chloroplast] + 0.00852701 prot_G00232 [chloroplast] + 0.0043989 prot_G00284 [chloroplast] + 0.00411388 prot_G00503 [chloroplast] + 0.00354605 prot_G00579 [chloroplast] + 0.0105973 prot_G00800 [chloroplast] + 0.00334461 prot_G00816 [chloroplast] + 0.00721216 prot_G01079 [chloroplast] + 0.0033811 prot_G01568 [chloroplast] + 0.0266649 prot_G01698 [chloroplast] + 0.0118793 prot_G01706 [chloroplast] + 0.0170967 prot_G01717 [chloroplast] + 0.0144323 prot_P56761 [chloroplast] + 0.00342562 prot_P56779 [chloroplast] + 0.00150243 prot_P56781 [chloroplast] + 0.0025454 prot_P56782 [chloroplast] + 0.00239724 prot_P56790 [chloroplast] + 0.00163125 prot_P60129 [chloroplast] + 0.00139477 prot_P61839 [chloroplast] + 0.00161446 prot_P62095 [chloroplast] + 0.00152104 prot_P62100 [chloroplast] + 0.00138054 prot_P62109 [chloroplast] + 0.00172321 prot_P62113 [chloroplast] -> O2, oxygen [chloroplast] + 4 H+, proton [thylakoidLumen] + 2 Plastoquinol-9 [chloroplast]
   Genes: ATTanz_1_CG10190 and ATTanz_1_CG10540 and ATTanz_1_CG10940 and ATTanz_1_CG11150 and ATTanz_1_1G15490 and ATTanz_1_1G42390 and ATTanz_1_1G59910 and ATTanz_1_1G70640 and ATTanz_1_2G14190 and ATTanz_1_2G29960 and ATTanz_1_3G30260 and ATTanz_1_3G46540 and ATTanz_1_4G28350 and AtCg00070 and AtCg00080 and AtCg00220 and AtCg00270 and AtCg00300 and AtCg00550 and AtCg00560 and AtCg00570 and AtCg00580 and AtCg00690 and AtCg00700

2644. photosystem II (PSII_h_EXP_3318), EC 1.10.3.9
   2 H2O, water [chloroplast] + 4 H+, proton [chloroplast] + 4 Photon [chloroplast] + 2 Plastoquinone-9 [chloroplast] + 0.00847227 prot_G00024 [chloroplast] + 0.00585607 prot_G00137 [chloroplast] + 0.00852701 prot_G00232 [chloroplast] + 0.0043989 prot_G00284 [chloroplast] + 0.00411388 prot_G00503 [chloroplast] + 0.00354605 prot_G00579 [chloroplast] + 0.0105973 prot_G00800 [chloroplast] + 0.00334461 prot_G00816 [chloroplast] + 0.00721216 prot_G01079 [chloroplast] + 0.0170967 prot_G01639 [chloroplast] + 0.0266649 prot_G01698 [chloroplast] + 0.0118793 prot_G01706 [chloroplast] + 0.0033811 prot_G01740 [chloroplast] + 0.0144323 prot_P56761 [chloroplast] + 0.00342562 prot_P56779 [chloroplast] + 0.00150243 prot_P56781 [chloroplast] + 0.0025454 prot_P56782 [chloroplast] + 0.00239724 prot_P56790 [chloroplast] + 0.00163125 prot_P60129 [chloroplast] + 0.00139477 prot_P61839 [chloroplast] + 0.00161446 prot_P62095 [chloroplast] + 0.00152104 prot_P62100 [chloroplast] + 0.00138054 prot_P62109 [chloroplast] + 0.00172321 prot_P62113 [chloroplast] -> O2, oxygen [chloroplast] + 4 H+, proton [thylakoidLumen] + 2 Plastoquinol-9 [chloroplast]
   Genes: ATTanz_1_CG10190 and ATTanz_1_CG10540 and ATTanz_1_CG10930 and ATTanz_1_CG11160 and ATTanz_1_1G15490 and ATTanz_1_1G42390 and ATTanz_1_1G59910 and ATTanz_1_1G70640 and ATTanz_1_2G14190 and ATTanz_1_2G29960 and ATTanz_1_3G30260 and ATTanz_1_3G46540 and ATTanz_1_4G28350 and AtCg00070 and AtCg00080 and AtCg00220 and AtCg00270 and AtCg00300 and AtCg00550 and AtCg00560 and AtCg00570 and AtCg00580 and AtCg00690 and AtCg00700

2645. photosystem II (PSII_h_EXP_3319), EC 1.10.3.9
   2 H2O, water [chloroplast] + 4 H+, proton [chloroplast] + 4 Photon [chloroplast] + 2 Plastoquinone-9 [chloroplast] + 0.00847227 prot_G00024 [chloroplast] + 0.00585607 prot_G00137 [chloroplast] + 0.00852701 prot_G00232 [chloroplast] + 0.0043989 prot_G00284 [chloroplast] + 0.00411388 prot_G00503 [chloroplast] + 0.00354605 prot_G00579 [chloroplast] + 0.0105973 prot_G00800 [chloroplast] + 0.00334461 prot_G00816 [chloroplast] + 0.00721216 prot_G01079 [chloroplast] + 0.0162694 prot_G01576 [chloroplast] + 0.0266649 prot_G01698 [chloroplast] + 0.0118793 prot_G01706 [chloroplast] + 0.0033811 prot_G01765 [chloroplast] + 0.0144323 prot_P56761 [chloroplast] + 0.00342562 prot_P56779 [chloroplast] + 0.00150243 prot_P56781 [chloroplast] + 0.0025454 prot_P56782 [chloroplast] + 0.00239724 prot_P56790 [chloroplast] + 0.00163125 prot_P60129 [chloroplast] + 0.00139477 prot_P61839 [chloroplast] + 0.00161446 prot_P62095 [chloroplast] + 0.00152104 prot_P62100 [chloroplast] + 0.00138054 prot_P62109 [chloroplast] + 0.00172321 prot_P62113 [chloroplast] -> O2, oxygen [chloroplast] + 4 H+, proton [thylakoidLumen] + 2 Plastoquinol-9 [chloroplast]
   Genes: ATTanz_1_CG10190 and ATTanz_1_CG10540 and ATTanz_1_CG10730 and ATTanz_1_CG11360 and ATTanz_1_1G15490 and ATTanz_1_1G42390 and ATTanz_1_1G59910 and ATTanz_1_1G70640 and ATTanz_1_2G14190 and ATTanz_1_2G29960 and ATTanz_1_3G30260 and ATTanz_1_3G46540 and ATTanz_1_4G28350 and AtCg00070 and AtCg00080 and AtCg00220 and AtCg00270 and AtCg00300 and AtCg00550 and AtCg00560 and AtCg00570 and AtCg00580 and AtCg00690 and AtCg00700

2646. photosystem II (PSII_h_EXP_332), EC 1.10.3.9
   2 H2O, water [chloroplast] + 4 H+, proton [chloroplast] + 4 Photon [chloroplast] + 2 Plastoquinone-9 [chloroplast] + 0.00847227 prot_G00024 [chloroplast] + 0.00585607 prot_G00137 [chloroplast] + 0.00852701 prot_G00232 [chloroplast] + 0.0043989 prot_G00284 [chloroplast] + 0.00411388 prot_G00503 [chloroplast] + 0.00354605 prot_G00579 [chloroplast] + 0.00334461 prot_G00816 [chloroplast] + 0.00721216 prot_G01079 [chloroplast] + 0.0106338 prot_G01365 [chloroplast] + 0.0033811 prot_G01684 [chloroplast] + 0.0118793 prot_G01726 [chloroplast] + 0.0170967 prot_G01731 [chloroplast] + 0.014829 prot_G01779 [chloroplast] + 0.0144323 prot_P56761 [chloroplast] + 0.00342562 prot_P56779 [chloroplast] + 0.00150243 prot_P56781 [chloroplast] + 0.0025454 prot_P56782 [chloroplast] + 0.00239724 prot_P56790 [chloroplast] + 0.00163125 prot_P60129 [chloroplast] + 0.00139477 prot_P61839 [chloroplast] + 0.00161446 prot_P62095 [chloroplast] + 0.00152104 prot_P62100 [chloroplast] + 0.00138054 prot_P62109 [chloroplast] + 0.00172321 prot_P62113 [chloroplast] -> O2, oxygen [chloroplast] + 4 H+, proton [thylakoidLumen] + 2 Plastoquinol-9 [chloroplast]
   Genes: ATTanz_1_CG10040 and ATTanz_1_CG10430 and ATTanz_1_CG11450 and ATTanz_1_CG11570 and ATTanz_1_1G15490 and ATTanz_1_1G42390 and ATTanz_1_1G59910 and ATTanz_1_1G70640 and ATTanz_1_2G14190 and ATTanz_1_2G29960 and ATTanz_1_3G30260 and ATTanz_1_4G28350 and ATTanz_1_5G66040 and AtCg00070 and AtCg00080 and AtCg00220 and AtCg00270 and AtCg00300 and AtCg00550 and AtCg00560 and AtCg00570 and AtCg00580 and AtCg00690 and AtCg00700

2647. photosystem II (PSII_h_EXP_3320), EC 1.10.3.9
   2 H2O, water [chloroplast] + 4 H+, proton [chloroplast] + 4 Photon [chloroplast] + 2 Plastoquinone-9 [chloroplast] + 0.00847227 prot_G00024 [chloroplast] + 0.00585607 prot_G00137 [chloroplast] + 0.00852701 prot_G00232 [chloroplast] + 0.0043989 prot_G00284 [chloroplast] + 0.00411388 prot_G00503 [chloroplast] + 0.00354605 prot_G00579 [chloroplast] + 0.0105973 prot_G00800 [chloroplast] + 0.00334461 prot_G00816 [chloroplast] + 0.00721216 prot_G01079 [chloroplast] + 0.0033811 prot_G01636 [chloroplast] + 0.0266649 prot_G01696 [chloroplast] + 0.0170967 prot_G01717 [chloroplast] + 0.0118793 prot_G01726 [chloroplast] + 0.0144323 prot_P56761 [chloroplast] + 0.00342562 prot_P56779 [chloroplast] + 0.00150243 prot_P56781 [chloroplast] + 0.0025454 prot_P56782 [chloroplast] + 0.00239724 prot_P56790 [chloroplast] + 0.00163125 prot_P60129 [chloroplast] + 0.00139477 prot_P61839 [chloroplast] + 0.00161446 prot_P62095 [chloroplast] + 0.00152104 prot_P62100 [chloroplast] + 0.00138054 prot_P62109 [chloroplast] + 0.00172321 prot_P62113 [chloroplast] -> O2, oxygen [chloroplast] + 4 H+, proton [thylakoidLumen] + 2 Plastoquinol-9 [chloroplast]
   Genes: ATTanz_1_CG10040 and ATTanz_1_CG10590 and ATTanz_1_CG11040 and ATTanz_1_CG11150 and ATTanz_1_1G15490 and ATTanz_1_1G42390 and ATTanz_1_1G59910 and ATTanz_1_1G70640 and ATTanz_1_2G14190 and ATTanz_1_2G29960 and ATTanz_1_3G30260 and ATTanz_1_3G46540 and ATTanz_1_4G28350 and AtCg00070 and AtCg00080 and AtCg00220 and AtCg00270 and AtCg00300 and AtCg00550 and AtCg00560 and AtCg00570 and AtCg00580 and AtCg00690 and AtCg00700

2648. photosystem II (PSII_h_EXP_3321), EC 1.10.3.9
   2 H2O, water [chloroplast] + 4 H+, proton [chloroplast] + 4 Photon [chloroplast] + 2 Plastoquinone-9 [chloroplast] + 0.00847227 prot_G00024 [chloroplast] + 0.00585607 prot_G00137 [chloroplast] + 0.00852701 prot_G00232 [chloroplast] + 0.0043989 prot_G00284 [chloroplast] + 0.00411388 prot_G00503 [chloroplast] + 0.00354605 prot_G00579 [chloroplast] + 0.0105973 prot_G00800 [chloroplast] + 0.00334461 prot_G00816 [chloroplast] + 0.00721216 prot_G01079 [chloroplast] + 0.0170967 prot_G01601 [chloroplast] + 0.0266649 prot_G01696 [chloroplast] + 0.0118793 prot_G01726 [chloroplast] + 0.0033811 prot_G01740 [chloroplast] + 0.0144323 prot_P56761 [chloroplast] + 0.00342562 prot_P56779 [chloroplast] + 0.00150243 prot_P56781 [chloroplast] + 0.0025454 prot_P56782 [chloroplast] + 0.00239724 prot_P56790 [chloroplast] + 0.00163125 prot_P60129 [chloroplast] + 0.00139477 prot_P61839 [chloroplast] + 0.00161446 prot_P62095 [chloroplast] + 0.00152104 prot_P62100 [chloroplast] + 0.00138054 prot_P62109 [chloroplast] + 0.00172321 prot_P62113 [chloroplast] -> O2, oxygen [chloroplast] + 4 H+, proton [thylakoidLumen] + 2 Plastoquinol-9 [chloroplast]
   Genes: ATTanz_1_CG10040 and ATTanz_1_CG10590 and ATTanz_1_CG11030 and ATTanz_1_CG11160 and ATTanz_1_1G15490 and ATTanz_1_1G42390 and ATTanz_1_1G59910 and ATTanz_1_1G70640 and ATTanz_1_2G14190 and ATTanz_1_2G29960 and ATTanz_1_3G30260 and ATTanz_1_3G46540 and ATTanz_1_4G28350 and AtCg00070 and AtCg00080 and AtCg00220 and AtCg00270 and AtCg00300 and AtCg00550 and AtCg00560 and AtCg00570 and AtCg00580 and AtCg00690 and AtCg00700

2649. photosystem II (PSII_h_EXP_3322), EC 1.10.3.9
   2 H2O, water [chloroplast] + 4 H+, proton [chloroplast] + 4 Photon [chloroplast] + 2 Plastoquinone-9 [chloroplast] + 0.00847227 prot_G00024 [chloroplast] + 0.00585607 prot_G00137 [chloroplast] + 0.00852701 prot_G00232 [chloroplast] + 0.0043989 prot_G00284 [chloroplast] + 0.00411388 prot_G00503 [chloroplast] + 0.00354605 prot_G00579 [chloroplast] + 0.0105973 prot_G00800 [chloroplast] + 0.00334461 prot_G00816 [chloroplast] + 0.00721216 prot_G01079 [chloroplast] + 0.0033811 prot_G01568 [chloroplast] + 0.0170967 prot_G01673 [chloroplast] + 0.0266649 prot_G01696 [chloroplast] + 0.0118793 prot_G01726 [chloroplast] + 0.0144323 prot_P56761 [chloroplast] + 0.00342562 prot_P56779 [chloroplast] + 0.00150243 prot_P56781 [chloroplast] + 0.0025454 prot_P56782 [chloroplast] + 0.00239724 prot_P56790 [chloroplast] + 0.00163125 prot_P60129 [chloroplast] + 0.00139477 prot_P61839 [chloroplast] + 0.00161446 prot_P62095 [chloroplast] + 0.00152104 prot_P62100 [chloroplast] + 0.00138054 prot_P62109 [chloroplast] + 0.00172321 prot_P62113 [chloroplast] -> O2, oxygen [chloroplast] + 4 H+, proton [thylakoidLumen] + 2 Plastoquinol-9 [chloroplast]
   Genes: ATTanz_1_CG10040 and ATTanz_1_CG10590 and ATTanz_1_CG10940 and ATTanz_1_CG11250 and ATTanz_1_1G15490 and ATTanz_1_1G42390 and ATTanz_1_1G59910 and ATTanz_1_1G70640 and ATTanz_1_2G14190 and ATTanz_1_2G29960 and ATTanz_1_3G30260 and ATTanz_1_3G46540 and ATTanz_1_4G28350 and AtCg00070 and AtCg00080 and AtCg00220 and AtCg00270 and AtCg00300 and AtCg00550 and AtCg00560 and AtCg00570 and AtCg00580 and AtCg00690 and AtCg00700

2650. photosystem II (PSII_h_EXP_3323), EC 1.10.3.9
   2 H2O, water [chloroplast] + 4 H+, proton [chloroplast] + 4 Photon [chloroplast] + 2 Plastoquinone-9 [chloroplast] + 0.00847227 prot_G00024 [chloroplast] + 0.00585607 prot_G00137 [chloroplast] + 0.00852701 prot_G00232 [chloroplast] + 0.0043989 prot_G00284 [chloroplast] + 0.00411388 prot_G00503 [chloroplast] + 0.00354605 prot_G00579 [chloroplast] + 0.0105973 prot_G00800 [chloroplast] + 0.00334461 prot_G00816 [chloroplast] + 0.00721216 prot_G01079 [chloroplast] + 0.0170967 prot_G01639 [chloroplast] + 0.0033811 prot_G01664 [chloroplast] + 0.0266649 prot_G01696 [chloroplast] + 0.0118793 prot_G01726 [chloroplast] + 0.0144323 prot_P56761 [chloroplast] + 0.00342562 prot_P56779 [chloroplast] + 0.00150243 prot_P56781 [chloroplast] + 0.0025454 prot_P56782 [chloroplast] + 0.00239724 prot_P56790 [chloroplast] + 0.00163125 prot_P60129 [chloroplast] + 0.00139477 prot_P61839 [chloroplast] + 0.00161446 prot_P62095 [chloroplast] + 0.00152104 prot_P62100 [chloroplast] + 0.00138054 prot_P62109 [chloroplast] + 0.00172321 prot_P62113 [chloroplast] -> O2, oxygen [chloroplast] + 4 H+, proton [thylakoidLumen] + 2 Plastoquinol-9 [chloroplast]
   Genes: ATTanz_1_CG10040 and ATTanz_1_CG10590 and ATTanz_1_CG10930 and ATTanz_1_CG11260 and ATTanz_1_1G15490 and ATTanz_1_1G42390 and ATTanz_1_1G59910 and ATTanz_1_1G70640 and ATTanz_1_2G14190 and ATTanz_1_2G29960 and ATTanz_1_3G30260 and ATTanz_1_3G46540 and ATTanz_1_4G28350 and AtCg00070 and AtCg00080 and AtCg00220 and AtCg00270 and AtCg00300 and AtCg00550 and AtCg00560 and AtCg00570 and AtCg00580 and AtCg00690 and AtCg00700

2651. photosystem II (PSII_h_EXP_3324), EC 1.10.3.9
   2 H2O, water [chloroplast] + 4 H+, proton [chloroplast] + 4 Photon [chloroplast] + 2 Plastoquinone-9 [chloroplast] + 0.00847227 prot_G00024 [chloroplast] + 0.00585607 prot_G00137 [chloroplast] + 0.00852701 prot_G00232 [chloroplast] + 0.0043989 prot_G00284 [chloroplast] + 0.00411388 prot_G00503 [chloroplast] + 0.00354605 prot_G00579 [chloroplast] + 0.0105973 prot_G00800 [chloroplast] + 0.00334461 prot_G00816 [chloroplast] + 0.00721216 prot_G01079 [chloroplast] + 0.0162694 prot_G01576 [chloroplast] + 0.0266649 prot_G01696 [chloroplast] + 0.0033811 prot_G01722 [chloroplast] + 0.0118793 prot_G01726 [chloroplast] + 0.0144323 prot_P56761 [chloroplast] + 0.00342562 prot_P56779 [chloroplast] + 0.00150243 prot_P56781 [chloroplast] + 0.0025454 prot_P56782 [chloroplast] + 0.00239724 prot_P56790 [chloroplast] + 0.00163125 prot_P60129 [chloroplast] + 0.00139477 prot_P61839 [chloroplast] + 0.00161446 prot_P62095 [chloroplast] + 0.00152104 prot_P62100 [chloroplast] + 0.00138054 prot_P62109 [chloroplast] + 0.00172321 prot_P62113 [chloroplast] -> O2, oxygen [chloroplast] + 4 H+, proton [thylakoidLumen] + 2 Plastoquinol-9 [chloroplast]
   Genes: ATTanz_1_CG10040 and ATTanz_1_CG10590 and ATTanz_1_CG10730 and ATTanz_1_CG11460 and ATTanz_1_1G15490 and ATTanz_1_1G42390 and ATTanz_1_1G59910 and ATTanz_1_1G70640 and ATTanz_1_2G14190 and ATTanz_1_2G29960 and ATTanz_1_3G30260 and ATTanz_1_3G46540 and ATTanz_1_4G28350 and AtCg00070 and AtCg00080 and AtCg00220 and AtCg00270 and AtCg00300 and AtCg00550 and AtCg00560 and AtCg00570 and AtCg00580 and AtCg00690 and AtCg00700

2652. photosystem II (PSII_h_EXP_3325), EC 1.10.3.9
   2 H2O, water [chloroplast] + 4 H+, proton [chloroplast] + 4 Photon [chloroplast] + 2 Plastoquinone-9 [chloroplast] + 0.00847227 prot_G00024 [chloroplast] + 0.00585607 prot_G00137 [chloroplast] + 0.00852701 prot_G00232 [chloroplast] + 0.0043989 prot_G00284 [chloroplast] + 0.00411388 prot_G00503 [chloroplast] + 0.00354605 prot_G00579 [chloroplast] + 0.0105973 prot_G00800 [chloroplast] + 0.00334461 prot_G00816 [chloroplast] + 0.00721216 prot_G01079 [chloroplast] + 0.0033811 prot_G01568 [chloroplast] + 0.0118793 prot_G01589 [chloroplast] + 0.0170967 prot_G01601 [chloroplast] + 0.0266649 prot_G01698 [chloroplast] + 0.0144323 prot_P56761 [chloroplast] + 0.00342562 prot_P56779 [chloroplast] + 0.00150243 prot_P56781 [chloroplast] + 0.0025454 prot_P56782 [chloroplast] + 0.00239724 prot_P56790 [chloroplast] + 0.00163125 prot_P60129 [chloroplast] + 0.00139477 prot_P61839 [chloroplast] + 0.00161446 prot_P62095 [chloroplast] + 0.00152104 prot_P62100 [chloroplast] + 0.00138054 prot_P62109 [chloroplast] + 0.00172321 prot_P62113 [chloroplast] -> O2, oxygen [chloroplast] + 4 H+, proton [thylakoidLumen] + 2 Plastoquinol-9 [chloroplast]
   Genes: ATTanz_1_CG10300 and ATTanz_1_CG10540 and ATTanz_1_CG10940 and ATTanz_1_CG11030 and ATTanz_1_1G15490 and ATTanz_1_1G42390 and ATTanz_1_1G59910 and ATTanz_1_1G70640 and ATTanz_1_2G14190 and ATTanz_1_2G29960 and ATTanz_1_3G30260 and ATTanz_1_3G46540 and ATTanz_1_4G28350 and AtCg00070 and AtCg00080 and AtCg00220 and AtCg00270 and AtCg00300 and AtCg00550 and AtCg00560 and AtCg00570 and AtCg00580 and AtCg00690 and AtCg00700

2653. photosystem II (PSII_h_EXP_3326), EC 1.10.3.9
   2 H2O, water [chloroplast] + 4 H+, proton [chloroplast] + 4 Photon [chloroplast] + 2 Plastoquinone-9 [chloroplast] + 0.00847227 prot_G00024 [chloroplast] + 0.00585607 prot_G00137 [chloroplast] + 0.00852701 prot_G00232 [chloroplast] + 0.0043989 prot_G00284 [chloroplast] + 0.00411388 prot_G00503 [chloroplast] + 0.00354605 prot_G00579 [chloroplast] + 0.0105973 prot_G00800 [chloroplast] + 0.00334461 prot_G00816 [chloroplast] + 0.00721216 prot_G01079 [chloroplast] + 0.0118793 prot_G01589 [chloroplast] + 0.0033811 prot_G01636 [chloroplast] + 0.0170967 prot_G01639 [chloroplast] + 0.0266649 prot_G01698 [chloroplast] + 0.0144323 prot_P56761 [chloroplast] + 0.00342562 prot_P56779 [chloroplast] + 0.00150243 prot_P56781 [chloroplast] + 0.0025454 prot_P56782 [chloroplast] + 0.00239724 prot_P56790 [chloroplast] + 0.00163125 prot_P60129 [chloroplast] + 0.00139477 prot_P61839 [chloroplast] + 0.00161446 prot_P62095 [chloroplast] + 0.00152104 prot_P62100 [chloroplast] + 0.00138054 prot_P62109 [chloroplast] + 0.00172321 prot_P62113 [chloroplast] -> O2, oxygen [chloroplast] + 4 H+, proton [thylakoidLumen] + 2 Plastoquinol-9 [chloroplast]
   Genes: ATTanz_1_CG10300 and ATTanz_1_CG10540 and ATTanz_1_CG10930 and ATTanz_1_CG11040 and ATTanz_1_1G15490 and ATTanz_1_1G42390 and ATTanz_1_1G59910 and ATTanz_1_1G70640 and ATTanz_1_2G14190 and ATTanz_1_2G29960 and ATTanz_1_3G30260 and ATTanz_1_3G46540 and ATTanz_1_4G28350 and AtCg00070 and AtCg00080 and AtCg00220 and AtCg00270 and AtCg00300 and AtCg00550 and AtCg00560 and AtCg00570 and AtCg00580 and AtCg00690 and AtCg00700

2654. photosystem II (PSII_h_EXP_3327), EC 1.10.3.9
   2 H2O, water [chloroplast] + 4 H+, proton [chloroplast] + 4 Photon [chloroplast] + 2 Plastoquinone-9 [chloroplast] + 0.00847227 prot_G00024 [chloroplast] + 0.00585607 prot_G00137 [chloroplast] + 0.00852701 prot_G00232 [chloroplast] + 0.0043989 prot_G00284 [chloroplast] + 0.00411388 prot_G00503 [chloroplast] + 0.00354605 prot_G00579 [chloroplast] + 0.0105973 prot_G00800 [chloroplast] + 0.00334461 prot_G00816 [chloroplast] + 0.00721216 prot_G01079 [chloroplast] + 0.0033811 prot_G01636 [chloroplast] + 0.0118793 prot_G01706 [chloroplast] + 0.0170967 prot_G01717 [chloroplast] + 0.014829 prot_G01779 [chloroplast] + 0.0144323 prot_P56761 [chloroplast] + 0.00342562 prot_P56779 [chloroplast] + 0.00150243 prot_P56781 [chloroplast] + 0.0025454 prot_P56782 [chloroplast] + 0.00239724 prot_P56790 [chloroplast] + 0.00163125 prot_P60129 [chloroplast] + 0.00139477 prot_P61839 [chloroplast] + 0.00161446 prot_P62095 [chloroplast] + 0.00152104 prot_P62100 [chloroplast] + 0.00138054 prot_P62109 [chloroplast] + 0.00172321 prot_P62113 [chloroplast] -> O2, oxygen [chloroplast] + 4 H+, proton [thylakoidLumen] + 2 Plastoquinol-9 [chloroplast]
   Genes: ATTanz_1_CG10190 and ATTanz_1_CG10430 and ATTanz_1_CG11040 and ATTanz_1_CG11150 and ATTanz_1_1G15490 and ATTanz_1_1G42390 and ATTanz_1_1G59910 and ATTanz_1_1G70640 and ATTanz_1_2G14190 and ATTanz_1_2G29960 and ATTanz_1_3G30260 and ATTanz_1_3G46540 and ATTanz_1_4G28350 and AtCg00070 and AtCg00080 and AtCg00220 and AtCg00270 and AtCg00300 and AtCg00550 and AtCg00560 and AtCg00570 and AtCg00580 and AtCg00690 and AtCg00700

2655. photosystem II (PSII_h_EXP_3328), EC 1.10.3.9
   2 H2O, water [chloroplast] + 4 H+, proton [chloroplast] + 4 Photon [chloroplast] + 2 Plastoquinone-9 [chloroplast] + 0.00847227 prot_G00024 [chloroplast] + 0.00585607 prot_G00137 [chloroplast] + 0.00852701 prot_G00232 [chloroplast] + 0.0043989 prot_G00284 [chloroplast] + 0.00411388 prot_G00503 [chloroplast] + 0.00354605 prot_G00579 [chloroplast] + 0.0105973 prot_G00800 [chloroplast] + 0.00334461 prot_G00816 [chloroplast] + 0.00721216 prot_G01079 [chloroplast] + 0.0170967 prot_G01601 [chloroplast] + 0.0118793 prot_G01706 [chloroplast] + 0.0033811 prot_G01740 [chloroplast] + 0.014829 prot_G01779 [chloroplast] + 0.0144323 prot_P56761 [chloroplast] + 0.00342562 prot_P56779 [chloroplast] + 0.00150243 prot_P56781 [chloroplast] + 0.0025454 prot_P56782 [chloroplast] + 0.00239724 prot_P56790 [chloroplast] + 0.00163125 prot_P60129 [chloroplast] + 0.00139477 prot_P61839 [chloroplast] + 0.00161446 prot_P62095 [chloroplast] + 0.00152104 prot_P62100 [chloroplast] + 0.00138054 prot_P62109 [chloroplast] + 0.00172321 prot_P62113 [chloroplast] -> O2, oxygen [chloroplast] + 4 H+, proton [thylakoidLumen] + 2 Plastoquinol-9 [chloroplast]
   Genes: ATTanz_1_CG10190 and ATTanz_1_CG10430 and ATTanz_1_CG11030 and ATTanz_1_CG11160 and ATTanz_1_1G15490 and ATTanz_1_1G42390 and ATTanz_1_1G59910 and ATTanz_1_1G70640 and ATTanz_1_2G14190 and ATTanz_1_2G29960 and ATTanz_1_3G30260 and ATTanz_1_3G46540 and ATTanz_1_4G28350 and AtCg00070 and AtCg00080 and AtCg00220 and AtCg00270 and AtCg00300 and AtCg00550 and AtCg00560 and AtCg00570 and AtCg00580 and AtCg00690 and AtCg00700